One subsystem of phaeogem Ectocarpus sp3 FEMALE, a genome-scale metabolic model of Ectocarpus: 4 reactions and 22 genes.

- glycerone phosphate + NAD(P)H + H+ → sn-glycerol 3-phosphate + NAD(P)+ in the cytosol. sn-Glycerol-3-phosphate:NAD+ 2-oxidoreductase, encoded by Ecto_sp3_F_contig3446_9778_1.
- an acyl-[acyl-carrier protein] + sn-glycerol 3-phosphate → a 2-lysophosphatidate + a soluble [acyl-carrier protein] in the cytosol. Glycerol-3-phosphate O-acyltransferase, encoded by (Ecto_sp3_F_contig8110_16302_1) or (Ecto_sp3_F_contig997_17982_1).
- an acyl-[acyl-carrier protein] + a 2-lysophosphatidate → a phosphatidate + a soluble [acyl-carrier protein] in the cytosol. 1-acylglycerol-3-phosphate O-acyltransferase, encoded by (Ecto_sp3_F_contig6919_15010_1) or (Ecto_sp3_F_contig9805_17860_1) or (Ecto_sp3_F_contig673_14810_1) or (Ecto_sp3_F_contig9760_17829_1) or (Ecto_sp3_F_contig520_12798_1) or (Ecto_sp3_F_contig378_10392_1) or (Ecto_sp3_F_contig2216_6689_1) or (Ecto_sp3_F_contig1426_3110_1) or (Ecto_sp3_F_contig3977_10733_1) or (Ecto_sp3_F_contig6188_14203_1) or (Ecto_sp3_F_contig2729_8150_1) or (Ecto_sp3_F_contig303_8913_1) or (Ecto_sp3_F_contig2636_7928_1).
- CTP + a phosphatidate + H+ → a CDP-diacylglycerol + diphosphate in the cytosol. phosphatidate cytidylyltransferase, encoded by (Ecto_sp3_F_contig2544_7660_1) or (Ecto_sp3_F_contig9864_17905_1) or (Ecto_sp3_F_contig298_8783_1) or (Ecto_sp3_F_contig11277_1111_1) or (Ecto_sp3_F_contig14967_3506_1 and Ecto_sp3_F_contig8699_16870_1) or (Ecto_sp3_F_contig9864_17905_1 and Ecto_sp3_F_contig2544_7660_1).

Genes: Ecto_sp3_F_contig6919_15010_1, Ecto_sp3_F_contig9805_17860_1, Ecto_sp3_F_contig673_14810_1, Ecto_sp3_F_contig9760_17829_1, Ecto_sp3_F_contig520_12798_1, Ecto_sp3_F_contig378_10392_1, Ecto_sp3_F_contig2216_6689_1, Ecto_sp3_F_contig1426_3110_1, Ecto_sp3_F_contig3977_10733_1, Ecto_sp3_F_contig6188_14203_1, Ecto_sp3_F_contig2729_8150_1, Ecto_sp3_F_contig303_8913_1, Ecto_sp3_F_contig2636_7928_1, Ecto_sp3_F_contig2544_7660_1, Ecto_sp3_F_contig9864_17905_1, Ecto_sp3_F_contig298_8783_1, Ecto_sp3_F_contig11277_1111_1, Ecto_sp3_F_contig14967_3506_1, Ecto_sp3_F_contig8699_16870_1, Ecto_sp3_F_contig3446_9778_1, Ecto_sp3_F_contig8110_16302_1, Ecto_sp3_F_contig997_17982_1

Subsystem: CDP-diacylglycerol biosynthesis II